One subsystem of Path2Models BMID000000142153, a genome-scale metabolic model of Felis catus: 10 reactions and 9 genes.
The model assigns no subsystems; reactions are grouped by the KEGG pathway of their KEGG reaction, so a group may be only a fragment of its pathway. Arrows are two-way because the pipeline did not curate directions.

reaction | equation | compartment | EC | gene rule | PMID
5,10-Methylenetetrahydrofolate:glycine hydroxymethyltransferase | (6R)-5,10-methylenetetrahydrofolate + H2O + glycine <-> L-serine + (6S)-5,6,7,8-tetrahydrofolate | intracellular | 2.1.2.1 | SHMT1 or SHMT2 or AMT | -
(5-Glutamyl)-peptide:amino-acid 5-glutamyltransferase | H2O + gamma-Glutamyl-beta-cyanoalanine <-> H(+) + 3-cyano-L-alaninate + L-glutamate | intracellular | 2.3.2.2 | GGT1 or GGT5 or GGT7 or GGT6 | -
gamma-Glutamyl-beta-aminopropiononitrile amidohydrolase | H2O + gamma-glutamyl-beta-aminopropiononitrile <-> β-aminopropionitrile + L-glutamate | intracellular | 2.3.2.2 | GGT1 or GGT5 or GGT7 or GGT6 | -
RXN-5341.c | H2O + linamarin <-> beta-D-glucose + 2-hydroxy-2-methylpropanenitrile | intracellular | 3.2.1.21 | GBA3 | -
RXN-9674.c | beta-D-glucose + (2R)-2-hydroxy-2-methylbutanenitrile <-> lotaustralin + H2O | intracellular | 3.2.1.21 | GBA3 | -
RXN-9588.c | H2O + dhurrin <-> beta-D-glucose + (S)-4-hydroxymandelonitrile | intracellular | 3.2.1.-, 3.2.1.21 | GBA3 | -
amygdalin beta-glucosidase | H2O + (R)-amygdalin <-> (R)-prunasin + D-glucopyranose | intracellular | 3.2.1.117, 3.2.1.21 | GBA3 | -
(R)-Prunasin beta-D-glucohydrolase | H2O + (R)-prunasin <-> mandelonitrile + D-glucopyranose | intracellular | 3.2.1.118, 3.2.1.21 | GBA3 | -
L-aspartate:ammonia ligase (AMP-forming) | H(+) + diphosphate(3-) + AMP + L-asparagine zwitterion <-> NH4(+) + ATP + L-aspartate(1-) | intracellular | 6.3.1.1, 6.3.5.4 | ASNS | -
L-Asparagine amidohydrolase | NH4(+) + L-aspartate(1-) <-> L-asparagine zwitterion + H2O | intracellular | 3.5.1.1, 3.5.1.38, 3.5.5.4 | ASNS | -

Genes: SHMT1, SHMT2, AMT, GGT1, GGT5, GGT7, GGT6, GBA3, ASNS

Subsystem: Cyanoamino acid metabolism